One subsystem of filtered-Reactions.tbl (DriesClose/Validation-PaRMMoSaHN), a genome-scale metabolic model of an organism or community that the file does not name: 9 reactions and 5 genes.

1. GTP 7,8-8,9-dihydrolase (diphosphate-forming), EC 3.5.4.25
   3 H2O + GTP -> PPi + 3 H+ + Formate + 2,5-Diamino-6-(5'-phosphoribosylamino)-4-pyrimidineone  (cytosol)
   Genes: KDHFCO_07945

2. 2,5-Diamino-6-hydroxy-4-(5-phosphoribosylamino)-pyrimidine 2-aminohydrolase, EC 3.5.4.26
   H2O + H+ + 2,5-Diamino-6-(5'-phosphoribosylamino)-4-pyrimidineone -> NH3 + 5-Amino-6--5-phosphoribosylaminouracil  (cytosol)
   Genes: KDHFCO_07955

3. 5-amino-6-(5-phosphoribitylamino)uracil:NADP+ 1'-oxidoreductase, EC 1.1.1.193
   NADP + 5-Amino-6--5-phosphoribitylaminouracil <-> H+ + NADPH + 5-Amino-6--5-phosphoribosylaminouracil  (cytosol)
   Genes: KDHFCO_07955

4. D-ribulose 5-phosphate formate-lyase (L-3,4-dihydroxybutan-2-one 4-phosphate-forming), EC 4.1.99.12
   D-Ribulose5-phosphate -> H+ + Formate + 3-4-dihydroxy-2-butanone4-phosphate  (cytosol)
   Genes: KDHFCO_07945

5. 5-amino-6-(D-ribitylamino)uracil butanedionetransferase, EC 2.5.1.78
   4--1-D-Ribitylamino-5-aminouracil + 3-4-dihydroxy-2-butanone4-phosphate <-> 2 H2O + Phosphate + H+ + 6-7-Dimethyl-8--1-D-ribityllumazine  (cytosol)
   Genes: KDHFCO_07940

6. 6,7-Dimethyl-8-(1-D-ribityl)lumazine:6,7-dimethyl-8-(1-D-ribityl)lumazine 2,3-butanediyltransferase, EC 2.5.1.9
   H+ + 2 6-7-Dimethyl-8--1-D-ribityllumazine -> Riboflavin + 4--1-D-Ribitylamino-5-aminouracil  (cytosol)
   Genes: KDHFCO_07950

7. ATP:riboflavin 5'-phosphotransferase, EC 2.7.1.26
   Riboflavin + ATP -> H+ + ADP + FMN  (cytosol)
   Genes: KDHFCO_07465

8. ATP:FMN adenylyltransferase, EC 2.7.7.2
   ATP + FMN <-> PPi + FAD  (cytosol)
   Genes: KDHFCO_07465

9. 2,5-diamino-6-ribitylamino-4(3H)-pyrimidinone 5'-phosphate deaminase, EC 3.5.4.26
   H2O + H+ + 2,5-diamino-6-ribitylamino-4(3H)-pyrimidinone 5'-phosphate -> NH3 + 5-Amino-6--5-phosphoribitylaminouracil  (cytosol)
   Genes: KDHFCO_07955

Subsystem: flavin biosynthesis I (bacteria and plants)